Tyrosine metabolism in an organism or community that the file does not name
Subsystem of Model Exported from COBRA Toolbox (emilpaulitz/PCM), a genome-scale metabolic model of an organism or community that the file does not name. It holds 6 reactions and 4 genes.

- N-Methyltyramine + S-Adenosylmethionine -> H+, proton + Hordenine + Adenosylhomocysteine in the chloroplast. rxn02771, encoded by ATAre_6_1G57200. Imported from aragem model, gpr from Uniprot
- 2 H+, proton + Acetoacetate + Fumarate -> H2O, water + 4-Fumarylacetoacetate in the chloroplast. 4-fumarylacetoacetate fumarylhydrolase, no gene assigned. Evidence and GPR from Uniprot or BRENDA
- H2O, water + Succinate semialdehyde + NAD+ -> NADH + Succinate + H+, proton in the chloroplast. succinate-semialdehyde:NAD+ oxidoreductase, no gene assigned. Evidence and GPR from Uniprot or BRENDA
- NADH + H+, proton + 4-Hydroxyphenylacetaldehyde -> 4-Hydroxyphenylethanol + NAD+ in the chloroplast. 4-hydroxyphenylethanol:NAD+ oxidoreductase, encoded by ATAre_6_1G32470. Evidence and GPR from Uniprot or BRENDA
- N-Methyltyramine + S-Adenosylmethionine -> H+, proton + Hordenine + Adenosylhomocysteine in the chloroplast. rxn02771, encoded by ATAre_6_3G58070. Imported from aragem model, gpr from Uniprot
- N-Methyltyramine + S-Adenosylmethionine -> H+, proton + Hordenine + Adenosylhomocysteine in the chloroplast. rxn02771, encoded by ATAre_6_5G28430. Imported from aragem model, gpr from Uniprot

Genes: ATAre_6_1G57200, ATAre_6_3G58070, ATAre_6_5G28430, ATAre_6_1G32470